Lactobacillus plantarum strain SRCM102022 (Tjmoutinho/Lactobacillus): superpathway of chorismate metabolism
Organism: Lactiplantibacillus plantarum
3 reactions and 2 genes.
The model file names no subsystems; reactions are grouped by the subsystem or pathway that their identifiers have in BiGG, VMH, KEGG or MetaCyc, so a group may be only a fragment of its pathway.

1. GTP 7,8-8,9-dihydrolase (rxn00299_c), EC 3.5.4.16
   H2O + GTP => Formate + H+ + 7,8-Dihydroneopterin 3'-triphosphate  (cytosol)
   Genes: 1590_._481_._peg_._2834 or 1590_._481_._peg_._2859

2. 1,4-dihydroxy-2-naphthoate octaprenyltransferase (rxn08333_c), EC 2.5.1.74
   1-4-Dihydroxy-2-naphthoate + Farnesylfarnesylgeraniol => CO2 + PPi + 2-Demethylmenaquinol 8  (cytosol)

3. S-adenosylmethione:2-demthylmenaquinole methyltransferase (menaquinone 8) (rxn08130_c), EC 2.1.1.163
   S-Adenosyl-L-methionine + 2-Demethylmenaquinol 8 => S-Adenosyl-homocysteine + H+ + Menaquinol 8  (cytosol)